One subsystem of Path2Models BMID000000141019, a genome-scale metabolic model of Segniliparus rotundus (strain ATCC BAA-972 / CDC 1076 / CIP 108378 / DSM 44985 / JCM 13578): 1 reaction and 1 gene.
The model assigns no subsystems; reactions are grouped by the KEGG pathway of their KEGG reaction, so a group may be only a fragment of its pathway. Arrows are two-way because the pipeline did not curate directions.

reaction | equation | compartment | EC | gene rule | PMID
Acetyl-CoA:carbon-dioxide ligase (ADP-forming) | H(+) + malonyl-CoA(5-) + ADP + phosphate <-> acetyl-CoA(4-) + ATP + bicarbonate | intracellular | 6.4.1.2 | Srot_0519 | -

Subsystem: Aflatoxin biosynthesis